Stanieria-Cyanosphaera (paromita98/RECONSTRUCTION-OF-GENOME-SCALE-METABOLIC-MODEL): hypoglycin biosynthesis
Organism: Stanieria cyanosphaera
3 reactions and 1 gene.

- L-Serine => Pyruvate + NH3 in the cytosol. L-serine ammonia-lyase (EC 4.3.1.19, 4.2.1.16), no gene assigned.
- H2O + GSH => L-Glutamate + Cys-Gly in the cytosol. glutathione gamma-glutamylaminopeptidase (EC 3.4.19.13), no gene assigned.
- L-Threonine => NH3 + 2-Oxobutyrate in the cytosol. L-threonine ammonia-lyase (2-oxobutanoate-forming) (EC 4.3.1.19, 4.2.1.16), encoded by NC_019748_1_3837182_3835674.